Organism: Bordetella hinzii OH87 BAL007II
Category: Metabolite Pathway / Metabolic
Propagated by homology from SMP0001900

Pathway: L-glutamate metabolism II (SMP0532104)